One subsystem of 1440772.3 (emmamglass/Bacterial_Pathogens_GENRE_Database), a genome-scale metabolic model of Streptococcus pyogenes STAB901: 11 reactions and 18 genes.
The model file names no subsystems; reactions are grouped by the subsystem or pathway that their identifiers have in BiGG, VMH, KEGG or MetaCyc, so a group may be only a fragment of its pathway.
Gene identifiers with a prefix, such as spy:SPy_1779, appear to be sequence matches in KEGG and can belong to other species.

1. ALT, EC 2.6.1.2
   2-Oxoglutarate + L-Alanine <=> Pyruvate + L-Glutamate  (cytosol)
   Genes: spy:SPy_1779

2. Glucosamine--Fructose-6-Phosphate Aminotransferase (Isomerizing), EC 2.6.1.16
   L-Glutamine + D-fructose-6-phosphate <=> L-Glutamate + D-Glucosamine phosphate  (cytosol)
   Genes: mas:Mahau_0167 or spi:MGAS10750_Spy1136

3. Glutamate-Ammonia Ligase, EC 6.3.1.2
   ATP + NH3 + L-Glutamate => ADP + Phosphate + L-Glutamine + H+  (cytosol)
   Genes: spi:MGAS10750_Spy1654 or spm:spyM18_1942

4. GLUN, EC 3.5.1.2, 3.5.1.38, 6.3.5.4
   H2O + L-Glutamine => NH3 + L-Glutamate  (cytosol)
   Genes: ctc:CTC_01706 or spb:M28_Spy0624 or spy:SPy_0833 or haxi:HAALTHF_04080n or spf:SpyM51164

5. (S)-1-pyrroline-5-carboxylate:NAD+ oxidoreductase, EC 1.5.1.12
   2 H2O + NADP + 1-Pyrroline-5-carboxylate <=> NADPH + L-Glutamate + H+  (cytosol)

6. Succinate-Semialdehyde Dehydrogenase (Nad(P)+), EC 1.2.1.16, 1.2.1.79
   4-Oxobutanoate + H2O + NADP <=> NADPH + Succinate + 2 H+  (cytosol)
   Genes: sdq:SDSE167_1260 or spa:M6_Spy0807

7. Succinate-semialdehyde dehydrogenase, EC 1.2.1.16, 1.2.1.24
   H2O + NAD + 4-Oxobutanoate <=> NADH + Succinate + 2 H+  (cytosol)
   Genes: sdq:SDSE167_1260 or spa:M6_Spy0807

8. L-Aspartate:ammonia ligase (AMP-forming), EC 6.3.1.1, 6.3.5.4
   L-Aspartate + ATP + NH3 => L-Asparagine + PPi + AMP + 2 H+  (cytosol)
   Genes: spyo:STAB901_06325

9. L-Asparagine:2-oxo-acid aminotransferase, EC 2.6.1.14
   2-Oxo acid + L-Asparagine <=> 2-Oxosuccinamate + L-Amino acid  (cytosol)
   Genes: spy:SPy_0650

10. ASNN, EC 3.5.1.1, 3.5.1.38
   H2O + L-Asparagine => NH3 + L-Aspartate  (cytosol)
   Genes: spy:SPy_1782 or lec:LGMK_02530 or spm:spyM18_1853

11. L-Aspartate ammonia-lyase, EC 3.5.1.38, 4.3.1.1
   L-Aspartate <=> NH3 + Fumarate  (cytosol)
   Genes: nev:NTE_00759

Subsystem: Alanine, aspartate and glutamate metabolism